879307.3 (emmamglass/bacterialvaginosis_interactions): Glycerophospholipid metabolism
Organism: Gardnerella vaginalis 315-A
7 reactions and 6 genes.
The model file names no subsystems; reactions are grouped by the subsystem or pathway that their identifiers have in BiGG, VMH, KEGG or MetaCyc, so a group may be only a fragment of its pathway.
Identifiers like gvh:HMPREF9231_1244 are KEGG genes, often of other species, which seem to stand in for this genome's matching genes.

- NAD + Glycerol-3-phosphate <-> NADH + H+ + Glycerone-phosphate in the cytosol. 1.1.1.8-RXN (EC 1.1.1.94), encoded by gvh:HMPREF9231_1244.
- NADP + Glycerol-3-phosphate <-> NADPH + H+ + Glycerone-phosphate in the cytosol. Glycerol-3-Phosphate Dehydrogenase (Nad(P)+)-(Nadp) (EC 1.1.1.94), encoded by gvh:HMPREF9231_1244.
- CTP + 1,2-diacyl-sn-glycerol 3-phosphate <-> PPi + CDP-diacylglycerol in the cytosol. CTP:phosphatidate cytidyltransferase (EC 2.7.7.41), encoded by gvg:HMPREF0421_20811.
- CDP-diacylglycerol + Phosphatidylglycerol <-> Cardiolipin + CMP + H+ in the cytosol. Cdp-Diacylglycerol:Phosphatidylglycerol 3-Phosphatidyltransferase (EC 2.7.8.-), encoded by gvg:HMPREF0421_20814.
- Glycerol-3-phosphate + CDP-diacylglycerol <-> Phosphatidylglycerophosphate + CMP + H+ in the cytosol. CDPdiacylglycerol:sn-glycerol-3-phosphate 3-phosphatidyltransferase (EC 2.7.8.5), encoded by gvh:HMPREF9231_0710 or gvg:HMPREF0421_20870.
- ps_BS + H+ <-> Phosphatidylethanolamine + CO2 in the cytosol. Phsophatidyl-L-serine carboxy-lyase (EC 4.1.1.65), encoded by tts:Ththe16_1193.
- CTP + Glycerol-3-phosphate <-> CDPglycerol + PPi in the cytosol. CTP:sn-glycerol-3-phosphate cytidylyltransferase (EC 2.7.7.39), no gene assigned.